53346.53 (emmamglass/PATHGENN): Phenylalanine, tyrosine and tryptophan biosynthesis
Organism: Enterococcus mundtii
16 reactions and 22 genes.
The model file names no subsystems; reactions are grouped by the subsystem or pathway that their identifiers have in BiGG, VMH, KEGG or MetaCyc, so a group may be only a fragment of its pathway.
The model names genes by KEGG entries, such as emu:EMQU_0507. These are probably homologs, not this organism's own genes.

- Shikimate + ATP ⇌ 3-phosphoshikimate + ADP + H+ in the cytosol. ATP:shikimate 3-phosphotransferase (EC 2.7.1.71), encoded by emu:EMQU_0507.
- Phosphoenolpyruvate + 3-phosphoshikimate → Phosphate + 5-O--1-Carboxyvinyl-3-phosphoshikimate in the cytosol. 3-Phosphoshikimate 1-Carboxyvinyltransferase (EC 2.5.1.19), encoded by emu:EMQU_0506 or een:BBD30_05545.
- 5-O--1-Carboxyvinyl-3-phosphoshikimate → Chorismate + Phosphate in the cytosol. Chorismate Synthase (EC 4.2.3.5), encoded by emu:EMQU_0504.
- L-Glutamine + Chorismate → Pyruvate + L-Glutamate + H+ + Anthranilate in the cytosol. ANS (EC 4.1.3.27), encoded by sen:SACE_5354.
- Anthranilate + PRPP → N-5-phosphoribosyl-anthranilate + PPi + H+ in the cytosol. ANPRT (EC 2.4.2.18), encoded by daa:AKL17_1428.
- N-5-phosphoribosyl-anthranilate ⇌ 1-(2-carboxyphenylamino)-1-deoxyribulose 5-phosphate in the cytosol. Pra Isomerase (EC 5.3.1.24), encoded by llj:LG36_0914.
- NH3 + Chorismate → H2O + Pyruvate + H+ + Anthranilate in the cytosol. Chorismate Pyruvate-Lyase (Amino-Accepting; Anthranilate-Forming) (EC 4.1.3.27), encoded by sen:SACE_5354.
- Chorismate → Prephenate in the cytosol. Chorismate pyruvatemutase (EC 5.4.99.5), no gene assigned.
- Pretyrosine + Oxaloacetate ⇌ Prephenate + L-Aspartate in the cytosol. L-arogenate:2-oxoglutarate aminotransferase (EC 2.6.1.57, 2.6.1.78), encoded by mdv:C5Q96_00430.
- H+ + Prephenate → H2O + CO2 + Phenylpyruvate in the cytosol. Prephenate Dehydratase (EC 4.2.1.51, 4.2.1.91), encoded by emu:EMQU_0508 or vsa:VSAL_I1534 or pfz:AV641_12280 or pru:PRU_0284 or bfd:NCTC4823_02427 or vcc:FAZ90_06410.
- NAD + Prephenate → NADH + CO2 + p-hydroxyphenylpyruvate in the cytosol. Prephenate Dehydrogenase (EC 1.3.1.12), encoded by emu:EMQU_0505.
- NADP + Shikimate ⇌ NADPH + H+ + 3-Dehydroshikimate in the cytosol. Shikimate 5-Dehydrogenase (EC 1.1.1.25, 1.1.1.282), encoded by fpla:A4U99_01790 or emu:EMQU_1355 or ptp:RCA23_c30470.
- 5-Dehydroquinate ⇌ 3-Dehydroshikimate + H2O in the cytosol. 3-DEHYDROQUINATE-DEHYDRATASE-RXN (EC 4.2.1.10), encoded by emu:EMQU_1772.
- H+ + Pretyrosine → H2O + CO2 + L-Phenylalanine in the cytosol. L-Arogenate hydro-lyase (decarboxylating) (EC 4.2.1.51, 4.2.1.91), encoded by emu:EMQU_0508 or vsa:VSAL_I1534 or pfz:AV641_12280 or pru:PRU_0284 or bfd:NCTC4823_02427 or vcc:FAZ90_06410.
- H2O + Phosphoenolpyruvate + D-Erythrose4-phosphate → Phosphate + DAHP in the cytosol. Dahpsyn-Rxn.N (EC 2.5.1.54, 4.1.2.15), encoded by emu:EMQU_0502.
- DAHP → 5-Dehydroquinate + Phosphate in the cytosol. 3-Dehydroquinate-Synthase-Rxn.D (EC 4.2.3.4), encoded by emu:EMQU_0503 or cml:BN424_1542.

Genes: emu:EMQU_0507, emu:EMQU_0504, emu:EMQU_0503, cml:BN424_1542, emu:EMQU_1772, daa:AKL17_1428, mdv:C5Q96_00430, sen:SACE_5354, fpla:A4U99_01790, emu:EMQU_1355, ptp:RCA23_c30470, emu:EMQU_0508, vsa:VSAL_I1534, pfz:AV641_12280, pru:PRU_0284, bfd:NCTC4823_02427, vcc:FAZ90_06410, emu:EMQU_0502, llj:LG36_0914, emu:EMQU_0505, emu:EMQU_0506, een:BBD30_05545